Path2Models BMID000000141834: Carbon fixation pathways in prokaryotes
Organism: Corynebacterium diphtheriae (strain INCA 402)
26 reactions and 45 genes.
The model assigns no subsystems; reactions are grouped by the KEGG pathway of their KEGG reaction, so a group may be only a fragment of its pathway. Arrows are two-way because the pipeline did not curate directions.

1. isocitrate hydro-lyase (cis-aconitate-forming), EC 4.2.1.3
   H2O + cis-aconitate(3-) <=> isocitrate(3-)  (intracellular)
   Genes: CDB402_1188
   KEGG R01900

2. Isocitrate:NADP+ oxidoreductase (decarboxylating), EC 1.1.1.42
   CO(2) + 2-oxoglutarate + NADPH <=> NADP(+) + isocitrate(3-)  (intracellular)
   Genes: CDB402_0543
   KEGG R00267

3. 5,10-methylenetetrahydrofolate:NADP+ oxidoreductase, EC 1.5.1.5
   (6R)-5,10-methylenetetrahydrofolate + NADP(+) <=> (6R)-5,10-methenyltetrahydrofolate + NADPH  (intracellular)
   Genes: CDB402_0530 or MetaCyc_GI1X_547_MONOMER
   KEGG R01220

4. 5,10-Methenyltetrahydrofolate 5-hydrolase (decyclizing), EC 3.5.4.9, 6.3.4.3
   H2O + (6R)-5,10-methenyltetrahydrofolate <=> H(+) + 10-formyltetrahydrofolate(2-)  (intracellular)
   Genes: CDB402_0530 or MetaCyc_GI1X_547_MONOMER
   KEGG R01655

5. Formate:tetrahydrofolate ligase (ADP-forming), EC 3.5.4.9, 6.3.4.3
   ATP + formate + (6S)-5,6,7,8-tetrahydrofolate <=> 10-formyltetrahydrofolate(2-) + ADP + phosphate  (intracellular)
   Genes: CDB402_1162 or CDB402_0725 or CDB402_0726 or CDB402_1912 or MetaCyc_GI1X_1190_MONOMER
   KEGG R00943

6. citrate hydro-lyase (cis-aconitate-forming), EC 4.2.1.3, 4.2.1.4
   H2O + cis-aconitate(3-) <=> citrate  (intracellular)
   Genes: CDB402_1188 or MetaCyc_GI1X_1217_MONOMER
   KEGG R01325

7. acetyl-CoA:oxaloacetate C-acetyltransferase [(pro-S)-carboxymethyl-forming, ADP-phosphorylating], EC 2.3.3.8, 4.1.3.6
   CoA + citrate + ATP <=> acetyl-CoA(4-) + oxaloacetate + ADP + phosphate  (intracellular)
   Genes: CDB402_0695 or CDB402_0730
   KEGG R00352

8. acetyl-CoA:phosphate acetyltransferase, EC 2.3.1.8
   CoA + acetyl phosphate(2-) <=> acetyl-CoA(4-) + phosphate  (intracellular)
   Genes: CDB402_1910 or MetaCyc_GI1X_1957_MONOMER
   KEGG R00230

9. Acetyl-CoA:carbon-dioxide ligase (ADP-forming), EC 6.4.1.2
   H(+) + malonyl-CoA(5-) + ADP + phosphate <=> acetyl-CoA(4-) + ATP + bicarbonate  (intracellular)
   Genes: CDB402_0697 or CDB402_0564
   KEGG R00742

10. Pyruvate:carbon-dioxide ligase (ADP-forming), EC 6.4.1.1
   pyruvate + ATP + bicarbonate <=> H(+) + oxaloacetate + ADP + phosphate  (intracellular)
   Genes: CDB402_0561 or CDB402_0651 or MetaCyc_GI1X_576_MONOMER
   KEGG R00344

11. (S)-malate:NAD+ oxidoreductase, EC 1.1.1.299, 1.1.1.37, 1.1.1.38
   H(+) + NADH(2-) + oxaloacetate <=> NAD(+) + (S)-malate  (intracellular)
   Genes: CDB402_1675 or MetaCyc_GI1X_1707_MONOMER
   KEGG R00342

12. (S)-malate hydro-lyase (fumarate-forming), EC 4.2.1.2
   H2O + fumarate(2-) <=> (S)-malate  (intracellular)
   Genes: CDB402_0816 or MetaCyc_GI1X_837_MONOMER
   KEGG R01082

13. 5-methyltetrahydrofolate:NAD+ oxidoreductase, EC 1.5.1.20
   H(+) + NADH(2-) + (6R)-5,10-methylenetetrahydrofolate <=> 5-methyltetrahydrofolate(2-) + NAD(+)  (intracellular)
   Genes: MetaCyc_GI1X_1196_MONOMER
   KEGG R07168

14. phosphate:oxaloacetate carboxy-lyase (adding phosphate;phosphoenolpyruvate-forming), EC 4.1.1.31
   H(+) + oxaloacetate + phosphate <=> CO(2) + H2O + phosphoenolpyruvate  (intracellular)
   Genes: CDB402_0997 or CDB402_2040
   KEGG R00345

15. pyruvate:ferredoxin 2-oxidoreductase (CoA-acetylating), EC 1.2.7.-, 1.2.7.1
   H(+) + CO(2) + reduced ferredoxin + acetyl-CoA(4-) <=> CoA + oxidized ferredoxin + pyruvate  (intracellular)
   Genes: CDB402_0284 or CDB402_0296 or CDB402_0560 or CDB402_1578
   KEGG R01196

16. 2-oxoglutarate:ferredoxin oxidoreductase (decarboxylating), EC 1.2.7.3
   2 H(+) + CO(2) + 2 reduced ferredoxin + succinyl-CoA(5-) <=> CoA + 2 oxidized ferredoxin + 2-oxoglutarate  (intracellular)
   Genes: CDB402_0284 or CDB402_0560 or CDB402_1542
   KEGG R01197

17. ATP:pyruvate,water phosphotransferase, EC 2.7.9.2
   H2O + pyruvate + ATP <=> 2 H(+) + AMP + phosphoenolpyruvate + phosphate  (intracellular)
   Genes: CDB402_1458
   KEGG R00199

18. Propanoyl-CoA:carbon-dioxide ligase (ADP-forming), EC 6.4.1.3
   H(+) + (S)-methylmalonyl-CoA(5-) + ADP + phosphate <=> ATP + bicarbonate + propionyl-CoA(4-)  (intracellular)
   Genes: CDB402_0573 or CDB402_0574
   KEGG R01859

19. Acetate:CoA ligase (AMP-forming), EC 6.2.1.1
   diphosphate(3-) + AMP + acetyl-CoA(4-) <=> CoA + acetate + ATP  (intracellular)
   Genes: MetaCyc_GI1X_313_MONOMER
   KEGG R00235

20. ATP:acetate phosphotransferase, EC 2.7.2.1, 2.7.2.15
   acetyl phosphate(2-) + ADP <=> acetate + ATP  (intracellular)
   Genes: CDB402_1909 or MetaCyc_GI1X_1956_MONOMER
   KEGG R00315

21. (3S)-3-carboxy-3-hydroxypropanoyl-CoA glyoxylate-lyase (acetyl-CoA-forming), EC 4.1.3.24
   acetyl-CoA(4-) + glyoxylate <=> (S)-malyl-CoA  (intracellular)
   Genes: MetaCyc_GI1X_749_MONOMER
   KEGG R00473

22. (S)-3-Hydroxybutanoyl-CoA hydro-lyase, EC 4.2.1.-, 4.2.1.116, 4.2.1.17, 4.2.1.55
   H2O + crotonoyl-CoA(4-) <=> (S)-3-hydroxybutanoyl-CoA(4-)  (intracellular)
   Genes: CDB402_0699
   KEGG R03026

23. (R)-Methylmalonyl-CoA CoA-carbonylmutase, EC 5.4.99.2
   succinyl-CoA(5-) <=> (R)-methylmalonyl-CoA(5-)  (intracellular)
   Genes: CDB402_1179 or CDB402_1180
   KEGG R00833

24. Methylmalonyl-CoA epimerase, EC 5.1.99.1
   (R)-methylmalonyl-CoA(5-) <=> (S)-methylmalonyl-CoA(5-)  (intracellular)
   Genes: CDB402_0932
   KEGG R02765

25. 3-Hydroxypropionyl-CoA hydro-lyase, EC 4.2.1.116, 4.2.1.17
   H2O + acryloyl-CoA(4-) <=> 3-hydroxypropanoyl-CoA(4-)  (intracellular)
   Genes: CDB402_0699
   KEGG R03045

26. Succinate:(acceptor) oxidoreductase, EC 1.3.5.1, 1.3.99.1
   H(+) + succinate(2-) + FAD <=> H(+) + FADH2 + fumarate(2-)  (intracellular)
   Genes: CDB402_0286 or CDB402_0287 or CDB402_0288
   KEGG R00408